A KEGG organism pathway
Organism: Xanthomonas oryzae pv. oryzae MAFF 311018 (Prokaryotes > Bacteria > other Gammaproteobacteria > Xanthomonas)
Derived from the reference map by orthology, which does not show that the pathway is active here.

Reactions:
- L-Selenocysteine => L-Alanine + Hydrogen selenide. L-Selenocysteine + Reduced acceptor <=> Hydrogen selenide + L-Alanine + Acceptor (R03599, EC 4.4.1.16). Catalysed by cysteine desulfurase / selenocysteine lyase: XOO1285.
- Selenate => Adenylyl selenate. ATP + Selenate <=> Diphosphate + Adenylyl selenate (R04929, EC 2.7.7.4). Catalysed by bifunctional enzyme CysN/CysC: XOO3197; sulfate adenylyltransferase subunit 2: XOO3198.
- Se-Methyl-L-selenocysteine => Methaneselenol. Se-Methyl-L-selenocysteine + H2O <=> Pyruvate + Ammonia + Methaneselenol (R09366, EC 4.4.1.1). Catalysed by cystathionine gamma-lyase: XOO0708.
- L-Selenocysteine => L-Selenocystathionine. O-Phosphorylhomoserine + L-Selenocysteine <=> L-Selenocystathionine + Orthophosphate (R04944, EC 2.5.1.48). Catalysed by cystathionine gamma-synthase: XOO1717.
- Selenohomocysteine => L-Selenomethionine. Selenohomocysteine + 5-Methyltetrahydropteroyltri-L-glutamate <=> L-Selenomethionine + Tetrahydropteroyltri-L-glutamate (R09365, EC 2.1.1.13, 2.1.1.14). Catalysed by 5-methyltetrahydrofolate--homocysteine methyltransferase: XOO1954, XOO1955; 5-methyltetrahydropteroyltriglutamate--homocysteine methyltransferase: XOO4084.
- L-Selenomethionine => Methaneselenol. L-Selenomethionine + H2O <=> Methaneselenol + Ammonia + 2-Oxobutanoate (R04770, EC 4.4.1.1). Catalysed by cystathionine gamma-lyase: XOO0708.
- L-Selenomethionine => Selenomethionyl-tRNA(Met). ATP + L-Selenomethionine + tRNA(Met) <=> AMP + Diphosphate + Selenomethionyl-tRNA(Met) (R04773, EC 6.1.1.10). Catalysed by methionyl-tRNA synthetase: XOO1823.
- L-Selenocysteine => L-Selenocystathionine. O-Succinyl-L-homoserine + L-Selenocysteine <=> L-Selenocystathionine + Succinate (R04946, EC 2.5.1.48). Catalysed by cystathionine gamma-synthase: XOO1717.
- Selenite => Hydrogen selenide. Hydrogen selenide + 3 NADP+ + 3 H2O <=> Selenite + 3 NADPH + 5 H+ (R03596, EC 1.8.1.9). Catalysed by thioredoxin reductase (NADPH): XOO2406.
- Methylselenic acid => Methaneselenol. 2 NADPH + 2 H+ + Methylselenic acid <=> 2 NADP+ + 2 H2O + Methaneselenol (R09372, EC 1.8.1.9). Catalysed by thioredoxin reductase (NADPH): XOO2406.

The pathway described above: Selenocompound metabolism - Xanthomonas oryzae pv. oryzae MAFF 311018
KEGG pathway xom00450
Class: Metabolism > Metabolism of other amino acids
